Purine catabolism in Escherichia coli KTE15
Subsystem of AGORA2 Escherichia coli KTE15, a genome-scale metabolic model of Escherichia coli KTE15, version 2.01. It holds 17 reactions and 28 genes.

1. 5aizc decarboxylase, EC 4.1.1.21
   5-amino-1-(5-phospho-D-ribosyl)imidazole-4-carboxylate + H+ → 5-amino-1-(5-phospho-D-ribosyl)imidazole + CO2  (cytosol)
   Genes: (WCU_RS22730 and WCU_RS22735) or WCU_RS22735 or WCU_RS22730
   MetaNetX MNXR81638

2. 5-Hydroxyisourate amidohydrolase
   5-Hydroxyisourate + H2O ⇌ 5-Hydroxy-2-oxo-4-ureido-2,5-dihydro-1H-imidazole-5-carboxylate + H+  (cytosol)
   Genes: WCU_RS19655 or WP_000126540.1

3. Adenosine Deaminase, EC 3.5.4.4
   Adenosine + H2O + H+ → Inosine + Ammonium  (cytosol)
   Genes: WCU_RS17120 or WP_000567504.1
   Rhea 24411; KEGG R01560; MetaNetX MNXR95432

4. Purine-Nucleoside Phosphorylase (Inosine), EC 2.4.2.1, 2.4.2.15
   Inosine + phosphate ⇌ Hypoxanthine + alpha-D-Ribose 1-phosphate  (cytosol)
   Genes: WCU_RS01100 or WCU_RS12990 or (WP_000283878.1 or WP_000224879.1)
   Rhea 27649; KEGG R01863; MetaNetX MNXR103347

5. Purine-Nucleoside Phosphorylase (Deoxyinosine), EC 2.4.2.1, 2.4.2.4
   Deoxyinosine + phosphate ⇌ 2-Deoxy-D-ribose 1-phosphate + Hypoxanthine  (cytosol)
   Genes: WCU_RS01100 or WCU_RS12990 or (WP_000224879.1 or WP_000283878.1)
   Rhea 27753; KEGG R02748; MetaNetX MNXR103348

6. Purine-Nucleoside Phosphorylase (Deoxyadenosine), EC 2.4.2.1
   2-deoxyadenosine + phosphate ⇌ 2-Deoxy-D-ribose 1-phosphate + Adenine  (cytosol)
   Genes: WCU_RS01100 or WCU_RS12990 or (WP_000224879.1 or WP_000283878.1)
   Rhea 27745; KEGG R02557; MetaNetX MNXR103344

7. Purine-Nucleoside Phosphorylase (Deoxyguanosine), EC 2.4.2.1, 2.4.2.4
   Deoxyguanosine + phosphate ⇌ 2-Deoxy-D-ribose 1-phosphate + Guanine  (cytosol)
   Genes: WCU_RS01100 or WCU_RS12990 or (WP_000224879.1 or WP_000283878.1)
   Rhea 27741; KEGG R01969; MetaNetX MNXR103346

8. Guanine Deaminase, EC 3.5.4.3
   Guanine + H2O + H+ → Ammonium + Xanthine  (cytosol)
   Genes: (WP_000012245.1 or WCU_RS10665) or (WCU_RS17120 or WP_000567504.1)
   Rhea 14668; KEGG R01676; MetaNetX MNXR100464

9. Xanthine phosphoribosyltransferase, reversible, EC 2.4.2.22, 2.4.2.8
   Diphosphate + Xanthosine 5-phosphate ⇌ 5-Phospho-alpha-D-ribose 1-diphosphate + Xanthine  (cytosol)
   Genes: WCU_RS00380 or WCU_RS23865 or WP_001291991.1
   MetaNetX MNXR70076

10. Xanthine:NAD+ Oxidoreductase, EC 1.17.1.4
   H2O + NAD+ + Xanthine → H+ + NADH + Urate  (cytosol)
   Genes: WCU_RS10745 and WCU_RS10740 and WCU_RS10750
   MetaNetX MNXR5348

11. Purine-Nucleoside Phosphorylase (Guanosine), EC 2.4.2.1, 2.4.2.15
   Guanosine + phosphate ⇌ Guanine + alpha-D-Ribose 1-phosphate  (cytosol)
   Genes: WCU_RS01100 or WCU_RS12990 or (WP_000224879.1 or WP_000283878.1)
   Rhea 13236; KEGG R02147; MetaNetX MNXR103345

12. Purine nucleoside:orthophosphate ribosyltransferase
   Nebularine + phosphate ⇌ Purine + alpha-D-Ribose 1-phosphate  (cytosol)
   Genes: WP_000224879.1 or WP_000283878.1

13. adenosine hydrolase, EC 3.2.2.8
   Adenosine + H2O → Adenine + D-ribose  (cytosol)
   Genes: WCU_RS00870 or WCU_RS14110
   MetaNetX MNXR68287

14. allantoinase, EC 3.5.2.5
   Allantoin + H2O → allantoate + H+  (cytosol)
   Genes: WCU_RS22785
   MetaNetX MNXR81659

15. 5-Nucleotidase (IMP), EC 3.1.3.5, 3.1.3.99
   H2O + IMP → Inosine + phosphate  (cytosol)
   Genes: WCU_RS04400 or WCU_RS22930 or WCU_RS04410 or WCU_RS04415
   Rhea 27721; KEGG R01126; MetaNetX MNXR102030

16. ureidoglycolate dehydrogenase, EC 1.1.1.154
   NAD+ + (-)-Ureidoglycolate → H+ + NADH + Oxalureate  (cytosol)
   Genes: (WP_000703882.1 or WCU_RS22760 or WP_000214539.1) or (WP_000703882.1 or WCU_RS22760 or WP_000214539.1)
   MetaNetX MNXR5296

17. (S)-urdglyc[c]:nad[c]P+ oxidoreductase, EC 1.1.1.154
   NADP+ + (-)-Ureidoglycolate ⇌ H+ + NADPH + Oxalureate  (cytosol)
   Genes: (WP_000214539.1 or WCU_RS22760 or WP_000703882.1) or (WP_000703882.1 or WCU_RS22760 or WP_000214539.1)
   MetaNetX MNXR6856